KBase model GCF_000827005.1: Carbon fixation in photosynthetic organisms
Organism: Streptomyces albus
3 reactions and 3 genes.
The model file names no subsystems; reactions are grouped by the subsystem or pathway that their identifiers have in BiGG, VMH, KEGG or MetaCyc, so a group may be only a fragment of its pathway.

reaction | equation | compartment | EC | gene rule | PMID
Sedoheptulose 1,7-bisphosphate D-glyceraldehyde-3-phosphate-lyase | Sedoheptulose 1,7-bisphosphate <=> Glycerone-phosphate + D-Erythrose4-phosphate | cytosol | 4.1.2.-, 4.1.2.13 | SLNWT_RS14595 | -
D-Fructose 6-phosphate:D-glyceraldehyde-3-phosphate glycolaldehyde transferase | D-fructose-6-phosphate + Glyceraldehyde3-phosphate <=> D-Xylulose5-phosphate + D-Erythrose4-phosphate | cytosol | 2.2.1.1 | SLNWT_RS27500 | -
D-fructose-6-phosphate D-erythrose-4-phosphate-lyase (adding phosphate; acetyl-phosphate-forming) | Phosphate + D-fructose-6-phosphate => H2O + Acetylphosphate + D-Erythrose4-phosphate | cytosol | 4.1.2.22 | SLNWT_RS04100 | -